One subsystem of NP_bin_29_pep (JianfengLiu1/Biohydrogen_GEMs_iMeta), a genome-scale metabolic model of an organism or community that the file does not name: 16 reactions and 7 genes.
The model file names no subsystems; reactions are grouped by the subsystem or pathway that their identifiers have in BiGG, VMH, KEGG or MetaCyc, so a group may be only a fragment of its pathway.

1. D alanine D alanine dipeptidase, EC 3.4.13.22
   D-Alanyl-D-alanine + H2O -> 2 D-Alanine  (periplasm)
   Genes: NP_bin_29_GM001548
   Rhea 20661, 20662; KEGG R07651; MetaNetX MNXR95675

2. Murein D,D-endopeptidase (murein4px4px4p) (periplasm)
   H2O + Three disacharide linked murein units (tetrapeptide crosslinked tetrapeptide (A2pm->D-ala) & tetrapeptide corsslinked tetrapeptide (A2pm->D-ala)) (middle of chain) -> Three disacharide linked murein units (tetrapeptide crosslinked tetrapeptide (A2pm->D-ala), one uncrosslinked tetrapaptide) (middle of chain)  (periplasm)
   MetaNetX MNXR143211

3. Murein lytic transglycosylase (murein4px4p4p) (periplasm)
   Three disacharide linked murein units (tetrapeptide crosslinked tetrapeptide (A2pm->D-ala), one uncrosslinked tetrapaptide) (middle of chain) -> N-Acetyl-D-glucosamine(anhydrous)N-Acetylmuramyl-tetrapeptide + Two disacharide linked murein units, tetrapeptide corsslinked tetrapeptide (A2pm->D-ala) (middle of chain)  (periplasm)
   MetaNetX MNXR143248

4. N-Acetyl-D-glucosamine(anhydrous)N-Acetylmuramyl-tetrapeptide amidase (periplasm)
   N-Acetyl-D-glucosamine(anhydrous)N-Acetylmuramyl-tetrapeptide + H2O -> L-alanine-D-glutamate-meso-2,6-diaminoheptanedioate-D-alanine + N-Acetyl-D-glucosamine(anhydrous)N-Acetylmuramic acid  (periplasm)
   Genes: NP_bin_29_GM000429
   MetaNetX MNXR95546

5. Murein D,D-endopeptidase (murein4px4p) (periplasm)
   H2O + Two disacharide linked murein units, tetrapeptide corsslinked tetrapeptide (A2pm->D-ala) (middle of chain) -> Two linked disacharide tetrapeptide murein units (uncrosslinked, middle of chain)  (periplasm)
   MetaNetX MNXR143210

6. Murein lytic transglycosylase (murein4p4p) (periplasm)
   Two linked disacharide tetrapeptide murein units (uncrosslinked, middle of chain) -> 2 N-Acetyl-D-glucosamine(anhydrous)N-Acetylmuramyl-tetrapeptide  (periplasm)
   MetaNetX MNXR143245

7. Murein L,D-endopeptidase (murein5px3p) (periplasm)
   H2O + Two disacharide linked murein units, pentapeptide corsslinked tripeptide (A2pm->A2pm) (middle of chain) -> Two linked disacharide pentapeptide and tripeptide murein units (uncrosslinked, middle of chain)  (periplasm)
   Genes: NP_bin_29_GM001054 or NP_bin_29_GM001055
   MetaNetX MNXR143243

8. Murein lytic transglycosylase (murein4p3p) (periplasm)
   Two linked disacharide tetrapeptide and tripeptide murein units (uncrosslinked, middle of chain) -> N-Acetyl-D-glucosamine(anhydrous)N-Acetylmuramyl-tripeptide + N-Acetyl-D-glucosamine(anhydrous)N-Acetylmuramyl-tetrapeptide  (periplasm)
   MetaNetX MNXR143246

9. N-Acetyl-D-glucosamine(anhydrous)N-Acetylmuramyl-tripeptide amidase (periplasm)
   N-Acetyl-D-glucosamine(anhydrous)N-Acetylmuramyl-tripeptide + H2O -> L-alanine-D-glutamate-meso-2,6-diaminoheptanedioate + N-Acetyl-D-glucosamine(anhydrous)N-Acetylmuramic acid  (periplasm)
   Genes: NP_bin_29_GM000429
   MetaNetX MNXR95543

10. Tripeptide (LalaDgluMdap) transport via ABC system (periplasm)
   L-alanine-D-glutamate-meso-2,6-diaminoheptanedioate [periplasm] + ATP [cytosol] + H2O [cytosol] -> L-alanine-D-glutamate-meso-2,6-diaminoheptanedioate [cytosol] + ADP [cytosol] + H+ [cytosol] + Phosphate [cytosol]
   Genes: NP_bin_29_GM000046 or (NP_bin_29_GM000046 and NP_bin_29_GM000717)
   MetaNetX MNXR94970

11. UDP-N-acetylmuramate:L-alanyl-gamma-D-glutamyl-meso-diaminopimelate ligase
   L-alanine-D-glutamate-meso-2,6-diaminoheptanedioate + ATP + UDP-N-acetylmuramate -> ADP + H+ + Phosphate + UDP-N-acetylmuramoyl-L-alanyl-D-gamma-glutamyl-meso-2,6-diaminopimelate  (cytosol)
   MetaNetX MNXR143440

12. GlcNAc-anhMurNAc tripeptide transport in via proton symport (periplasm)
   N-Acetyl-D-glucosamine(anhydrous)N-Acetylmuramyl-tripeptide [periplasm] + H+ [periplasm] -> N-Acetyl-D-glucosamine(anhydrous)N-Acetylmuramyl-tripeptide [cytosol] + H+ [cytosol]
   MetaNetX MNXR95545

13. N-Acetyl-D-glucosamine(anhydrous)N-Acetylmuramyl-tripeptide beta -1,4-N-acetylglucosaminidase
   N-Acetyl-D-glucosamine(anhydrous)N-Acetylmuramyl-tripeptide + H2O -> N-Acetyl-D-glucosamine + 1,6-anhydrous-N-Acetylmuramyl-tripeptide  (cytosol)
   MetaNetX MNXR95544

14. N-acetylglucosamine kinase, EC 2.7.1.59
   N-Acetyl-D-glucosamine + ATP -> N-Acetyl-D-glucosamine 6-phosphate + ADP + H+  (cytosol)
   Rhea 17417, 17418; KEGG R01201; MetaNetX MNXR95249

15. Anhydrous-N-Acetylmuramyl-tripeptide amidase
   1,6-anhydrous-N-Acetylmuramyl-tripeptide + H2O -> L-alanine-D-glutamate-meso-2,6-diaminoheptanedioate + 1,6-anhydrous-N-Acetylmuramate  (cytosol)
   Genes: NP_bin_29_GM000429
   MetaNetX MNXR95792

16. 1,6-anhydrous-N-Acetylmuramate kinase
   1,6-anhydrous-N-Acetylmuramate + ATP + H2O -> N-acetylmuramate 6-phosphate + ADP + H+  (cytosol)
   Genes: NP_bin_29_GM000141
   MetaNetX MNXR95840

Genes: NP_bin_29_GM000046, NP_bin_29_GM000717, NP_bin_29_GM000429, NP_bin_29_GM001548, NP_bin_29_GM000141, NP_bin_29_GM001054, NP_bin_29_GM001055

Subsystem: Murein Recycling